ATP-driven transport in an organism or community that the file does not name
Subsystem of 638_or_mb1_mdr_rdr_dp_mb2_lib_bz_fix (JorgeAEP/JorgeEspejel_MasterThesis), a genome-scale metabolic model of an organism or community that the file does not name. It holds 12 reactions and 10 genes.
The model file names no subsystems; reactions are grouped by the subsystem or pathway that their identifiers have in BiGG, VMH, KEGG or MetaCyc, so a group may be only a fragment of its pathway.

1. L-arginine transport via ABC system, EC 3.6.3.21
   L-Arginine [extracellular space] + ATP [cytosol] + H2O [cytosol] → ADP [cytosol] + L-Arginine [cytosol] + H+ [cytosol] + Phosphate [cytosol]
   Genes: PIEJJB_02959 or PIEJJB_03665 or (PIEJJB_02959 and PIEJJB_03665)

2. L-asparagine transport via ABC system
   L-Asparagine [extracellular space] + ATP [cytosol] + H2O [cytosol] → ADP [cytosol] + L-Asparagine [cytosol] + H+ [cytosol] + Phosphate [cytosol]
   Genes: PIEJJB_02959 or PIEJJB_03665

3. Glycine transport via ABC system
   ATP [cytosol] + Glycine [extracellular space] + H2O [cytosol] → ADP [cytosol] + Glycine [cytosol] + H+ [cytosol] + Phosphate [cytosol]
   Genes: PIEJJB_02959 or PIEJJB_03665

4. L-lysine transport via ABC system, EC 3.6.3.21
   ATP [cytosol] + H2O [cytosol] + L-Lysine [extracellular space] → ADP [cytosol] + H+ [cytosol] + L-Lysine [cytosol] + Phosphate [cytosol]
   Genes: PIEJJB_02959 or PIEJJB_03665

5. NAabc
   ATP [cytosol] + H2O [cytosol] + Sodium [extracellular space] → ADP [cytosol] + H+ [cytosol] + Sodium [cytosol] + Phosphate [cytosol]
   Genes: PIEJJB_01077

6. NO3abc
   ATP [cytosol] + H2O [cytosol] + Nitrate [extracellular space] → ADP [cytosol] + H+ [cytosol] + Nitrate [cytosol] + Phosphate [cytosol]
   Genes: PIEJJB_03684 and PIEJJB_03685

7. PHEabc
   ATP [cytosol] + H2O [cytosol] + L-Phenylalanine [extracellular space] → ADP [cytosol] + H+ [cytosol] + L-Phenylalanine [cytosol] + Phosphate [cytosol]
   Genes: PIEJJB_02959 or PIEJJB_03665

8. Raffinose transport via ABC system (import)
   ATP [cytosol] + H2O [cytosol] + Raffinose [extracellular space] → ADP [cytosol] + H+ [cytosol] + Phosphate [cytosol] + Raffinose [cytosol]
   Genes: PIEJJB_00734 and PIEJJB_00735

9. L-serine transport via ABC system
   ATP [cytosol] + H2O [cytosol] + L-Serine [extracellular space] → ADP [cytosol] + H+ [cytosol] + Phosphate [cytosol] + L-Serine [cytosol]
   Genes: PIEJJB_02959 or PIEJJB_03665

10. L-threonine transport via ABC system
   ATP [cytosol] + H2O [cytosol] + L-Threonine [extracellular space] → ADP [cytosol] + H+ [cytosol] + Phosphate [cytosol] + L-Threonine [cytosol]
   Genes: PIEJJB_02959 or PIEJJB_03665 or (PIEJJB_02125 and PIEJJB_02126 and PIEJJB_02127)

11. TRPabc
   ATP [cytosol] + H2O [cytosol] + L-Tryptophan [extracellular space] → ADP [cytosol] + H+ [cytosol] + Phosphate [cytosol] + L-Tryptophan [cytosol]
   Genes: PIEJJB_02959 or PIEJJB_03665

12. TYRabc
   ATP [cytosol] + H2O [cytosol] + L-Tyrosine [extracellular space] → ADP [cytosol] + H+ [cytosol] + Phosphate [cytosol] + L-Tyrosine [cytosol]
   Genes: PIEJJB_02959 or PIEJJB_03665